A KEGG organism pathway
Organism: Limnoglobus roseus (Prokaryotes > Bacteria > Planctomycetota > Limnoglobus) (part 7 of 8)
Genes are placed on KEGG's reference pathway by orthology. The organism may not use every step.

Further reactions
  D-Tagatose 6-phosphate <=> D-Tagatose 1,6-bisphosphate. D-Tagatose 6-phosphate + ATP <=> D-Tagatose 1,6-bisphosphate + ADP (R03236, EC 2.7.1.11). Catalysed by 6-phosphofructokinase 1: PX52LOC_07470; ATP-dependent phosphofructokinase / diphosphate-dependent phosphofructokinase: PX52LOC_00875.
  D-Tagatose 1,6-bisphosphate <=> D-Glyceraldehyde 3-phosphate. D-Tagatose 1,6-bisphosphate <=> Glycerone phosphate + D-Glyceraldehyde 3-phosphate (R01069, EC 4.1.2.40). Catalysed by tagatose 1,6-diphosphate aldolase: PX52LOC_04224.
  D-Tagatose 6-phosphate <=> D-Tagatose 1,6-bisphosphate. CTP + D-Tagatose 6-phosphate <=> CDP + D-Tagatose 1,6-bisphosphate (R03237, EC 2.7.1.11). Catalysed by 6-phosphofructokinase 1: PX52LOC_07470.
  D-Tagatose 6-phosphate <=> D-Tagatose 1,6-bisphosphate. UTP + D-Tagatose 6-phosphate <=> UDP + D-Tagatose 1,6-bisphosphate (R03238, EC 2.7.1.11). Catalysed by 6-phosphofructokinase 1: PX52LOC_07470.
  D-Tagatose 6-phosphate <=> D-Tagatose 1,6-bisphosphate. ITP + D-Tagatose 6-phosphate <=> IDP + D-Tagatose 1,6-bisphosphate (R03239, EC 2.7.1.11). Catalysed by 6-phosphofructokinase 1: PX52LOC_07470.
  myo-Inositol 4-phosphate <=> myo-Inositol. myo-Inositol 4-phosphate + H2O <=> myo-Inositol + Orthophosphate (R01186, EC 3.1.3.25). Catalysed by myo-inositol-1(or 4)-monophosphatase: PX52LOC_00838.
  Agmatine <=> N-Carbamoylputrescine. Agmatine + H2O <=> N-Carbamoylputrescine + Ammonia (R01416, EC 3.5.3.12). Catalysed by agmatine deiminase: PX52LOC_04173.
  N-Carbamoylputrescine <=> Putrescine. N-Carbamoylputrescine + H2O <=> Putrescine + CO2 + Ammonia (R01152, EC 3.5.1.53). Catalysed by N-carbamoylputrescine amidase: PX52LOC_01489.
  4-Aminobutyraldehyde <=> 4-Aminobutanoate. 4-Aminobutyraldehyde + NADP+ + H2O <=> 4-Aminobutanoate + NADPH + H+ (R01986, EC 1.2.1.3). Catalysed by aldehyde dehydrogenase (NAD+): PX52LOC_01340.
  4-Aminobutyraldehyde <=> 4-Aminobutanoate. 4-Aminobutyraldehyde + NAD+ + H2O <=> 4-Aminobutanoate + NADH + H+ (R02549, EC 1.2.1.3). Catalysed by aldehyde dehydrogenase (NAD+): PX52LOC_01340.
  5-Hydroxy-N-formylkynurenine <=> 5-Hydroxykynurenine. 5-Hydroxy-N-formylkynurenine + H2O <=> 5-Hydroxykynurenine + Formate (R04911, EC 3.5.1.9). Catalysed by arylformamidase: PX52LOC_03170; arylformamidase: PX52LOC_03328.
  L-Noradrenaline <=> 3,4-Dihydroxymandelaldehyde. L-Noradrenaline + H2O + Oxygen <=> 3,4-Dihydroxymandelaldehyde + Ammonia + Hydrogen peroxide (R02532, EC 1.4.3.4). Catalysed by monoamine oxidase: PX52LOC_04628.
  3,4-Dihydroxymandelaldehyde <=> L-Adrenaline. L-Adrenaline + H2O + Oxygen <=> 3,4-Dihydroxymandelaldehyde + Methylamine + Hydrogen peroxide (R02919, EC 1.4.3.4). Catalysed by monoamine oxidase: PX52LOC_04628.
  L-Metanephrine <=> 3-Methoxy-4-hydroxyphenylglycolaldehyde. L-Metanephrine + H2O + Oxygen <=> 3-Methoxy-4-hydroxyphenylglycolaldehyde + Hydrogen peroxide + Methylamine (R04894, EC 1.4.3.4). Catalysed by monoamine oxidase: PX52LOC_04628.
  3,4-Dihydroxymandelaldehyde <=> 3,4-Dihydroxyphenylethyleneglycol. 3,4-Dihydroxyphenylethyleneglycol + NAD+ <=> 3,4-Dihydroxymandelaldehyde + NADH + H+ (R04880, EC 1.1.1.1). Catalysed by alcohol dehydrogenase: PX52LOC_01574.
  L-Normetanephrine <=> 3-Methoxy-4-hydroxyphenylglycolaldehyde. L-Normetanephrine + H2O + Oxygen <=> 3-Methoxy-4-hydroxyphenylglycolaldehyde + Ammonia + Hydrogen peroxide (R04893, EC 1.4.3.4). Catalysed by monoamine oxidase: PX52LOC_04628.
  Creatinine <=> Creatine. Creatinine + H2O <=> Creatine (R01884, EC 3.5.2.10). Catalysed by creatinine amidohydrolase: PX52LOC_01367, PX52LOC_06550.
  L-Glutamate 5-semialdehyde <=> L-Glutamate. L-Glutamate 5-semialdehyde + NAD+ + H2O <=> L-Glutamate + NADH + H+ (R00245, EC 1.2.1.88). Catalysed by RHH-type transcriptional regulator, proline utilization regulon repressor / proline dehydrogenase / delta 1-pyrroline-5-carboxylate dehydrogenase: PX52LOC_06848.
  3'-Phosphoadenylyl sulfate <=> Adenylyl sulfate. 3'-Phosphoadenylyl sulfate + H2O <=> Adenylyl sulfate + Orthophosphate (R00508, EC 3.1.3.7). Catalysed by 3'(2'), 5'-bisphosphate nucleotidase: PX52LOC_02662; bifunctional oligoribonuclease and PAP phosphatase NrnA: PX52LOC_03016.
  D-Galactose <=> D-Galactonate. D-Galactose + Oxygen + H2O <=> D-Galactonate + Hydrogen peroxide (R01098, EC 1.1.3.9). Catalysed by galactose oxidase: PX52LOC_00511.
  Lactose <=> alpha-D-Glucose + D-Galactose. Lactose + H2O <=> alpha-D-Glucose + D-Galactose (R01678, EC 3.2.1.23). Catalysed by beta-galactosidase: PX52LOC_03356.
  sn-Glycerol 3-phosphate <=> Glycerone phosphate. sn-Glycerol 3-phosphate + NAD+ <=> Glycerone phosphate + NADH + H+ (R00842, EC 1.1.1.94). Catalysed by glycerol-3-phosphate dehydrogenase (NAD(P)+): gpsA (PX52LOC_06004).
  sn-Glycerol 3-phosphate <=> Glycerone phosphate. sn-Glycerol 3-phosphate + NADP+ <=> Glycerone phosphate + NADPH + H+ (R00844, EC 1.1.1.94). Catalysed by glycerol-3-phosphate dehydrogenase (NAD(P)+): gpsA.
  sn-Glycerol 3-phosphate <=> Glycerol. ATP + Glycerol <=> ADP + sn-Glycerol 3-phosphate (R00847, EC 2.7.1.30). Catalysed by glycerol kinase: glpK_2 (PX52LOC_02105).
  sn-Glycerol 3-phosphate <=> Glycerone phosphate. sn-Glycerol 3-phosphate + FAD <=> Glycerone phosphate + FADH2 (R00848, EC 1.1.5.3). Catalysed by glycerol-3-phosphate dehydrogenase: PX52LOC_02106.
  sn-Glycerol 3-phosphate <=> 1-Acyl-sn-glycerol 3-phosphate. Acyl phosphate + sn-Glycerol 3-phosphate <=> 1-Acyl-sn-glycerol 3-phosphate + Orthophosphate (R12241, EC 2.3.1.275). Catalysed by acyl phosphate:glycerol-3-phosphate acyltransferase: PX52LOC_01443.
  N-Acetyl-D-glucosamine 6-phosphate <=> D-Glucosamine 6-phosphate. N-Acetyl-D-glucosamine 6-phosphate + H2O <=> D-Glucosamine 6-phosphate + Acetate (R02059, EC 3.5.1.25). Catalysed by N-acetylglucosamine-6-phosphate deacetylase: PX52LOC_02264, PX52LOC_05474.
  N-Acetyl-D-glucosamine 6-phosphate <=> N-Acetylmuramic acid 6-phosphate. (R)-Lactate + N-Acetyl-D-glucosamine 6-phosphate <=> N-Acetylmuramic acid 6-phosphate + H2O (R08555, EC 4.2.1.126). Catalysed by N-acetylmuramic acid 6-phosphate etherase: PX52LOC_01430.
  4-Deoxy-L-threo-hex-4-enopyranuronate <=> 5-Dehydro-4-deoxy-D-glucuronate (R13196, EC 4.2.99.25). Catalysed by unsaturated pyranuronate lyase: PX52LOC_08197.
  Ethanolamine <=> Acetaldehyde. Ethanolamine <=> Acetaldehyde + Ammonia (R00749, EC 4.3.1.7). Catalysed by ethanolamine ammonia-lyase large subunit: PX52LOC_02233; ethanolamine ammonia-lyase small subunit: PX52LOC_02235.
  CDP-diacylglycerol <=> Phosphatidylglycerophosphate. CDP-diacylglycerol + sn-Glycerol 3-phosphate <=> CMP + Phosphatidylglycerophosphate (R01801, EC 2.7.8.5). Catalysed by CDP-diacylglycerol---glycerol-3-phosphate 3-phosphatidyltransferase: PX52LOC_02204.
  Cardiolipin <=> Phosphatidylglycerol. 2 Phosphatidylglycerol <=> Cardiolipin + Glycerol (R07390, EC 2.7.8.-). Catalysed by cardiolipin synthase A/B: cls_1 (PX52LOC_03772), cls_2 (PX52LOC_06976).
  D-Glucose 6-phosphate <=> D-Glucose. ATP + D-Glucose <=> ADP + D-Glucose 6-phosphate (R00299, EC 2.7.1.2). Catalysed by glucokinase: PX52LOC_06461, PX52LOC_06463, PX52LOC_06816.
  D-Glucose 6-phosphate <=> D-Fructose 6-phosphate (R00771, EC 5.3.1.9). Catalysed by glucose-6-phosphate isomerase: PX52LOC_00820, PX52LOC_08201.
  D-Glucose 6-phosphate <=> 1D-myo-Inositol 3-phosphate (R07324, EC 5.5.1.4). Catalysed by myo-inositol-1-phosphate synthase: PX52LOC_02697.
  Lactosylceramide <=> Glucosylceramide. Lactosylceramide + H2O <=> Glucosylceramide + D-Galactose (R03355, EC 3.2.1.23). Catalysed by beta-galactosidase: PX52LOC_03356.
  Lactosylceramide <=> Lactosylceramide sulfate. Lactosylceramide sulfate + H2O <=> Lactosylceramide + Sulfate (R12961, EC 3.1.6.8). Catalysed by arylsulfatase A: PX52LOC_00562, PX52LOC_00876, PX52LOC_01051, PX52LOC_02099, PX52LOC_06626.
  Glutathione <=> Cys-Gly. Glutathione + H2O <=> Cys-Gly + L-Glutamate (R00494, EC 3.4.19.13). Catalysed by gamma-glutamyltranspeptidase / glutathione hydrolase: ggt (PX52LOC_02691), PX52LOC_08247.
  Glutathione <=> (5-L-Glutamyl)-L-amino acid. Glutathione + L-Amino acid <=> Cys-Gly + (5-L-Glutamyl)-L-amino acid (R01262, EC 2.3.2.2). Catalysed by gamma-glutamyltranspeptidase / glutathione hydrolase: ggt, PX52LOC_08247.
  R-S-Glutathione <=> R-S-Cysteinylglycine. R-S-Glutathione + H2O <=> R-S-Cysteinylglycine + L-Glutamate (R03916, EC 2.3.2.2). Catalysed by gamma-glutamyltranspeptidase / glutathione hydrolase: ggt, PX52LOC_08247.
  Glutathione disulfide <=> Glutathione. Hydrogen peroxide + 2 Glutathione <=> Glutathione disulfide + 2 H2O (R00274, EC 1.11.1.9). Catalysed by glutathione peroxidase: PX52LOC_04915, PX52LOC_06111.
  L-Fucono-1,5-lactone <=> L-Fuconate. L-Fucono-1,5-lactone + H2O <=> L-Fuconate (R10689, EC 3.1.1.120). Catalysed by L-fucono-1,5-lactonase: PX52LOC_01368.
  Nitroalkane <=> Nitrite. Ethylnitronate + Oxygen + Reduced FMN <=> Acetaldehyde + Nitrite + FMN + H2O (R00025, EC 1.13.12.16). Catalysed by nitronate monooxygenase: PX52LOC_03332.
  (R)-Malate <=> Pyruvate. (R)-Malate + NAD+ <=> Pyruvate + CO2 + NADH + H+ (R00215, EC 1.1.1.83). Catalysed by tartrate dehydrogenase/decarboxylase / D-malate dehydrogenase: PX52LOC_03559.
  4-Hydroxy-2-oxoglutarate <=> Glyoxylate. 4-Hydroxy-2-oxoglutarate <=> Pyruvate + Glyoxylate (R00470, EC 4.1.3.42). Catalysed by 2-dehydro-3-deoxyphosphogluconate aldolase / (4S)-4-hydroxy-2-oxoglutarate aldolase: PX52LOC_08199.
  Nitrile <=> Ammonia. Nitrile + 2 H2O <=> Carboxylate + Ammonia (R00540, EC 3.5.5.1). Catalysed by nitrilase: PX52LOC_03589, PX52LOC_04805.
  L-Asparagine <=> L-Aspartate. ATP + L-Aspartate + L-Glutamine + H2O <=> AMP + Diphosphate + L-Asparagine + L-Glutamate (R00578, EC 6.3.5.4). Catalysed by asparagine synthase (glutamine-hydrolysing): PX52LOC_00379, asnB (PX52LOC_01562), PX52LOC_07197.
  ITP <=> IMP. ITP + H2O <=> IMP + Diphosphate (R00720, EC 3.6.1.66). Catalysed by XTP/dITP diphosphohydrolase: rdgB.
  ITP <=> IDP. ATP + IDP <=> ADP + ITP (R00722, EC 2.7.4.6). Catalysed by nucleoside-diphosphate kinase: PX52LOC_01058.
  Ethanol <=> Acetaldehyde. Ethanol + NADP+ <=> Acetaldehyde + NADPH + H+ (R00746, EC 1.1.1.2). Catalysed by alcohol/geraniol dehydrogenase (NADP+): PX52LOC_02726; alcohol dehydrogenase (NADP+): PX52LOC_03451.
  Ethanol <=> Acetaldehyde. Ethanol + NAD+ <=> Acetaldehyde + NADH + H+ (R00754, EC 1.1.1.1). Catalysed by alcohol dehydrogenase: PX52LOC_01574.
  Dolichyl phosphate D-mannose <=> GDP-mannose + Dolichyl phosphate. GDP-mannose + Dolichyl phosphate <=> GDP + Dolichyl phosphate D-mannose (R01009, EC 2.4.1.83). Catalysed by dolichol-phosphate mannosyltransferase: PX52LOC_02218, PX52LOC_05051, PX52LOC_07270.
  ADP-ribose <=> D-Ribose 5-phosphate. ADP-ribose + H2O <=> AMP + D-Ribose 5-phosphate (R01054, EC 3.6.1.13, 3.6.1.-). Catalysed by ADP-ribose diphosphatase: PX52LOC_05997.
  2-Oxosuccinamate <=> Oxaloacetate. 2-Oxosuccinamate + H2O <=> Oxaloacetate + Ammonia (R00348, EC 3.5.1.3). Catalysed by omega-amidase: PX52LOC_00275.
  Acyl-[acyl-carrier protein] <=> trans-2,3-Dehydroacyl-[acyl-carrier protein]. Acyl-[acyl-carrier protein] + NADP+ <=> trans-2,3-Dehydroacyl-[acyl-carrier protein] + NADPH + H+ (R01404, EC 1.3.1.10). Catalysed by enoyl-[acyl-carrier protein] reductase I: PX52LOC_03571.
  1,4-beta-D-Xylan <=> D-Xylose. D-Xylose + 1,4-beta-D-Xylan <=> 1,4-beta-D-Xylan + H2O (R01433, EC 3.2.1.37). Catalysed by xylan 1,4-beta-xylosidase: PX52LOC_01880, xynB_1 (PX52LOC_02955), axe1-6A (PX52LOC_07906), xynB_2 (PX52LOC_08045).
  D-Xylose <=> D-Xylonolactone. D-Xylose + NAD+ <=> D-Xylonolactone + NADH + H+ (R01429, EC 1.1.1.121, 1.1.1.175). Catalysed by D-xylose 1-dehydrogenase (NADP+, D-xylono-1,5-lactone-forming): PX52LOC_05830.
  D-Xylonate <=> 2-Dehydro-3-deoxy-D-xylonate. D-Xylonate <=> 2-Dehydro-3-deoxy-D-xylonate + H2O (R02429, EC 4.2.1.82). Catalysed by xylonate dehydratase: PX52LOC_04900.
  2-Dehydro-3-deoxy-D-xylonate <=> Pyruvate. 2-Dehydro-3-deoxy-D-xylonate <=> Pyruvate + Glycolaldehyde (R01782, EC 4.1.2.28). Catalysed by 2-dehydro-3-deoxy-D-pentonate aldolase: dapA_1 (PX52LOC_00995).
  2-Dehydro-3-deoxy-D-xylonate <=> 2,5-Dioxopentanoate. 2-Dehydro-3-deoxy-D-xylonate <=> 2,5-Dioxopentanoate + H2O (R09186, EC 4.2.1.141). Catalysed by 2-dehydro-3-deoxy-D-arabinonate dehydratase: PX52LOC_06028.
  D-Xylose <=> D-Xylonolactone. D-Xylose + NADP+ <=> D-Xylonolactone + NADPH + H+ (R01430, EC 1.1.1.179). Catalysed by D-xylose 1-dehydrogenase (NADP+, D-xylono-1,5-lactone-forming): PX52LOC_05830.
  D-Xylose <=> D-Xylulose (R01432, EC 5.3.1.5). Catalysed by xylose isomerase: xylA.
  Cob(I)alamin <=> Cobamide coenzyme. ATP + Cob(I)alamin <=> Triphosphate + Cobamide coenzyme (R01492, EC 2.5.1.17). Catalysed by cob(I)alamin adenosyltransferase: PX52LOC_06881; cob(I)alamin adenosyltransferase: cobO.
  Deoxycytidine <=> dCMP. dCMP + H2O <=> Deoxycytidine + Orthophosphate (R01664, EC 3.1.3.5). Catalysed by 5'-nucleotidase: PX52LOC_02459; 5'/3'-nucleotidase: PX52LOC_02977.
  Pyridoxal <=> Pyridoxamine. Pyridoxamine + H2O + Oxygen <=> Pyridoxal + Ammonia + Hydrogen peroxide (R01710, EC 1.4.3.5). Catalysed by pyridoxamine 5'-phosphate oxidase: PX52LOC_06110.
  Pyridoxal <=> Pyridoxine. Pyridoxine + Oxygen <=> Pyridoxal + Hydrogen peroxide (R01711, EC 1.4.3.5). Catalysed by pyridoxamine 5'-phosphate oxidase: PX52LOC_06110.
  (R)-S-Lactoylglutathione <=> (R)-Lactate. (R)-S-Lactoylglutathione + H2O <=> Glutathione + (R)-Lactate (R01736, EC 3.1.2.6). Catalysed by hydroxyacylglutathione hydrolase: PX52LOC_03467, PX52LOC_07248.
  Imidazole-4-acetaldehyde <=> Imidazole-4-acetate. Imidazole-4-acetaldehyde + NAD+ + H2O <=> Imidazole-4-acetate + NADH + H+ (R04065, EC 1.2.1.3). Catalysed by aldehyde dehydrogenase (NAD+): PX52LOC_01340.
  N-Methylhistamine <=> Methylimidazole acetaldehyde. N-Methylhistamine + H2O + Oxygen <=> Methylimidazole acetaldehyde + Ammonia + Hydrogen peroxide (R04674, EC 1.4.3.4). Catalysed by monoamine oxidase: PX52LOC_04628.
  Nicotinamide-beta-riboside <=> Nicotinamide. Nicotinamide-beta-riboside + Orthophosphate <=> Nicotinamide + alpha-D-Ribose 1-phosphate (R02294, EC 2.4.2.1). Catalysed by purine-nucleoside phosphorylase: PX52LOC_03116, PX52LOC_08107.
  Nicotinamide-beta-riboside <=> Nicotinamide D-ribonucleotide. Nicotinamide D-ribonucleotide + H2O <=> Nicotinamide-beta-riboside + Orthophosphate (R02323, EC 3.1.3.5). Catalysed by 5'-nucleotidase: PX52LOC_02459; 5'/3'-nucleotidase: PX52LOC_02977.
  Nicotinamide D-ribonucleotide <=> NAD+. ATP + Nicotinamide D-ribonucleotide <=> Diphosphate + NAD+ (R00137, EC 2.7.7.1, 2.7.7.18). Catalysed by nicotinate-nucleotide adenylyltransferase: nadD; HTH-type transcriptional regulator, transcriptional repressor of NAD biosynthesis genes: PX52LOC_01558.
  Nicotinamide-beta-riboside <=> Nicotinamide D-ribonucleotide. ATP + Nicotinamide-beta-riboside <=> ADP + Nicotinamide D-ribonucleotide (R02324, EC 2.7.1.22). Catalysed by HTH-type transcriptional regulator, transcriptional repressor of NAD biosynthesis genes: PX52LOC_01558.
  L-Rhamnose <=> L-Rhamnulose (R02437, EC 5.3.1.14). Catalysed by L-rhamnose isomerase: rhaA (PX52LOC_01885).
  L-Rhamnulose <=> L-Rhamnulose 1-phosphate. ATP + L-Rhamnulose <=> ADP + L-Rhamnulose 1-phosphate (R03014, EC 2.7.1.5). Catalysed by rhamnulokinase: glpK_1.
  2-Dehydro-3-deoxy-L-rhamnonate <=> 2,4-Diketo-3-deoxy-L-fuconate. 2-Dehydro-3-deoxy-L-rhamnonate + NAD+ <=> 2,4-Diketo-3-deoxy-L-fuconate + NADH + H+ (R11339, EC 1.1.1.401). Catalysed by 2-dehydro-3-deoxy-L-rhamnonate dehydrogenase (NAD+): PX52LOC_06167.
  Deoxycytidine <=> Deoxyuridine. Deoxycytidine + H2O <=> Deoxyuridine + Ammonia (R02485, EC 3.5.4.5). Catalysed by cytidine deaminase: PX52LOC_04886.
  Deoxyuridine <=> dUMP. ATP + Deoxyuridine <=> ADP + dUMP (R02099, EC 2.7.1.21). Catalysed by thymidine kinase: PX52LOC_00618.
  Deoxyuridine <=> dUMP. dUMP + H2O <=> Deoxyuridine + Orthophosphate (R02102, EC 3.1.3.5). Catalysed by 5'-nucleotidase: PX52LOC_02459; 5'/3'-nucleotidase: PX52LOC_02977.
  Deoxyuridine <=> Uracil. Deoxyuridine + Orthophosphate <=> Uracil + 2-Deoxy-D-ribose 1-phosphate (R02484, EC 2.4.2.2, 2.4.2.1). Catalysed by pyrimidine-nucleoside phosphorylase: PX52LOC_04887; purine-nucleoside phosphorylase: PX52LOC_03116, PX52LOC_08107.
  (R)-S-Lactoylglutathione <=> Methylglyoxal. (R)-S-Lactoylglutathione <=> Glutathione + Methylglyoxal (R02530, EC 4.4.1.5). Catalysed by lactoylglutathione lyase: PX52LOC_02794.
  beta-D-Fructose 6-phosphate <=> alpha-D-Glucose 6-phosphate. alpha-D-Glucose 6-phosphate <=> beta-D-Fructose 6-phosphate (R02740, EC 5.3.1.9). Catalysed by glucose-6-phosphate isomerase: PX52LOC_00820, PX52LOC_08201.
  2-Deoxy-D-ribose 5-phosphate <=> D-Glyceraldehyde 3-phosphate. 2-Deoxy-D-ribose 5-phosphate <=> D-Glyceraldehyde 3-phosphate + Acetaldehyde (R01066, EC 4.1.2.4). Catalysed by deoxyribose-phosphate aldolase: PX52LOC_03849.
  3-Oxoacyl-[acyl-carrier protein] <=> (3R)-3-Hydroxyacyl-[acyl-carrier protein]. (3R)-3-Hydroxyacyl-[acyl-carrier protein] + NADP+ <=> 3-Oxoacyl-[acyl-carrier protein] + NADPH + H+ (R02767, EC 1.1.1.100). Catalysed by 3-oxoacyl-[acyl-carrier protein] reductase: PX52LOC_00358, PX52LOC_01281, PX52LOC_01283, folK, PX52LOC_01976, PX52LOC_01980, PX52LOC_02943, PX52LOC_03173, PX52LOC_07326.
  (3R)-3-Hydroxyacyl-[acyl-carrier protein] <=> trans-2,3-Dehydroacyl-[acyl-carrier protein]. (3R)-3-Hydroxyacyl-[acyl-carrier protein] <=> trans-2,3-Dehydroacyl-[acyl-carrier protein] + H2O (R10208, EC 4.2.1.59). Catalysed by 3-hydroxyacyl-[acyl-carrier-protein] dehydratase: PX52LOC_01279, PX52LOC_01282, PX52LOC_07483.
  XTP <=> Xanthosine 5'-phosphate. XTP + H2O <=> Xanthosine 5'-phosphate + Diphosphate (R02720, EC 3.6.1.66). Catalysed by XTP/dITP diphosphohydrolase: rdgB.
  5-Hydroxyindoleacetaldehyde <=> Serotonin. Serotonin + H2O + Oxygen <=> 5-Hydroxyindoleacetaldehyde + Ammonia + Hydrogen peroxide (R02908, EC 1.4.3.4). Catalysed by monoamine oxidase: PX52LOC_04628.
  Pantetheine <=> Pantetheine 4'-phosphate. ATP + Pantetheine <=> ADP + Pantetheine 4'-phosphate (R02971, EC 2.7.1.33). Catalysed by type III pantothenate kinase: PX52LOC_06026.
  4-Trimethylammoniobutanal <=> 4-Trimethylammoniobutanoate. 4-Trimethylammoniobutanal + NAD+ + H2O <=> 4-Trimethylammoniobutanoate + NADH + H+ (R03283, EC 1.2.1.3). Catalysed by aldehyde dehydrogenase (NAD+): PX52LOC_01340.
  3-Carboxy-cis,cis-muconate <=> 3,4-Dihydroxybenzoate. 3,4-Dihydroxybenzoate + Oxygen <=> 3-Carboxy-cis,cis-muconate (R01631, EC 1.13.11.3). Catalysed by protocatechuate 3,4-dioxygenase, beta subunit: PX52LOC_05029, PX52LOC_07349.
  2-Carboxy-2,5-dihydro-5-oxofuran-2-acetate <=> 2-Oxo-2,3-dihydrofuran-5-acetate. 2-Carboxy-2,5-dihydro-5-oxofuran-2-acetate <=> 2-Oxo-2,3-dihydrofuran-5-acetate + CO2 (R03470, EC 4.1.1.44). Catalysed by 4-carboxymuconolactone decarboxylase: PX52LOC_02094, PX52LOC_04122.
  3'-AMP <=> Adenosine. 3'-AMP + H2O <=> Adenosine + Orthophosphate (R01562, EC 3.1.3.6). Catalysed by 5'/3'-nucleotidase: PX52LOC_02977.
  3'-UMP <=> Uridine. 3'-UMP + H2O <=> Uridine + Orthophosphate (R01877, EC 3.1.3.6). Catalysed by 5'/3'-nucleotidase: PX52LOC_02977.
  Cyanate <=> Carbamate. Cyanate + H+ + HCO3- <=> CO2 + Carbamate (R03546, EC 4.2.1.104). Catalysed by cyanate lyase: cynS (PX52LOC_00329).
  Carbamate <=> Carbamoyl phosphate. ATP + Carbamate <=> ADP + Carbamoyl phosphate (R01395, EC 6.3.5.5). Catalysed by carbamoyl-phosphate synthase large subunit: carB_1; carbamoyl-phosphate synthase small subunit: PX52LOC_07082.
  D-Allose 6-phosphate <=> D-Allulose 6-phosphate (R09030, EC 5.3.1.6). Catalysed by ribose 5-phosphate isomerase B: rpiB.
  L-Selenocysteine <=> L-Alanine + Hydrogen selenide. L-Selenocysteine + Reduced acceptor <=> Hydrogen selenide + L-Alanine + Acceptor (R03599, EC 4.4.1.16). Catalysed by cysteine desulfurase / selenocysteine lyase: PX52LOC_02577.
  Hydrogen selenide <=> Selenophosphoric acid. ATP + Hydrogen selenide + H2O <=> AMP + Selenophosphoric acid + Orthophosphate (R03595, EC 2.7.9.3). Catalysed by selenide, water dikinase: selD (PX52LOC_08136).
  Selenophosphoric acid <=> L-Selenocysteinyl-tRNA(Sec). L-Seryl-tRNA(Sec) + Selenophosphoric acid <=> L-Selenocysteinyl-tRNA(Sec) + Orthophosphate (R08219, EC 2.9.1.1). Catalysed by L-seryl-tRNA(Ser) seleniumtransferase: PX52LOC_06002.
  Aminoacetone <=> Methylglyoxal. Aminoacetone + H2O + Oxygen <=> Methylglyoxal + Ammonia + Hydrogen peroxide (R02529, EC 1.4.3.4). Catalysed by monoamine oxidase: PX52LOC_04628.
  Phylloquinone <=> Phylloquinol. Phylloquinone + NADH + H+ <=> Phylloquinol + NAD+ (R03816, EC 1.6.5.2). Catalysed by NAD(P)H dehydrogenase (quinone): PX52LOC_02385.
  Glutaminyl-tRNA <=> L-Glutamyl-tRNA(Gln). Glutaminyl-tRNA + L-Glutamate + Orthophosphate + ADP <=> L-Glutamyl-tRNA(Gln) + L-Glutamine + ATP + H2O (R03905, EC 6.3.5.7). Catalysed by aspartyl-tRNA(Asn)/glutamyl-tRNA(Gln) amidotransferase subunit A: PX52LOC_01743; aspartyl-tRNA(Asn)/glutamyl-tRNA(Gln) amidotransferase subunit B: PX52LOC_07385; aspartyl-tRNA(Asn)/glutamyl-tRNA(Gln) amidotransferase subunit C: PX52LOC_01741.
  3'-CMP <=> Cytidine. 3'-CMP + H2O <=> Cytidine + Orthophosphate (R02370, EC 3.1.3.6). Catalysed by 5'/3'-nucleotidase: PX52LOC_02977.
  3-Hydroxyisovaleryl-CoA <=> 3-Methylcrotonyl-CoA. 3-Hydroxyisovaleryl-CoA <=> 3-Methylcrotonyl-CoA + H2O (R04137, EC 4.2.1.17). Catalysed by 3-hydroxyacyl-CoA dehydrogenase / enoyl-CoA hydratase / 3-hydroxybutyryl-CoA epimerase: PX52LOC_02896.
  (2S,3S)-3-Hydroxy-2-methylbutanoyl-CoA <=> 2-Methylacetoacetyl-CoA. (2S,3S)-3-Hydroxy-2-methylbutanoyl-CoA + NAD+ <=> 2-Methylacetoacetyl-CoA + NADH + H+ (R04203, EC 1.1.1.35). Catalysed by 3-hydroxyacyl-CoA dehydrogenase / enoyl-CoA hydratase / 3-hydroxybutyryl-CoA epimerase: PX52LOC_02896.
  (2S,3S)-3-Hydroxy-2-methylbutanoyl-CoA <=> 2-Methylbut-2-enoyl-CoA. (2S,3S)-3-Hydroxy-2-methylbutanoyl-CoA <=> 2-Methylbut-2-enoyl-CoA + H2O (R04204, EC 4.2.1.17). Catalysed by 3-hydroxyacyl-CoA dehydrogenase / enoyl-CoA hydratase / 3-hydroxybutyryl-CoA epimerase: PX52LOC_02896.
  O-1-Alk-1-enyl-2-acyl-sn-glycero-3-phosphoethanolamine <=> 1-Alkenyl-2-acylglycerol. O-1-Alk-1-enyl-2-acyl-sn-glycero-3-phosphoethanolamine + H2O <=> 1-Alkenyl-2-acylglycerol + Ethanolamine phosphate (R07381, EC 3.1.4.3). Catalysed by phospholipase C: PX52LOC_01904.
  GM3 <=> Lactosylceramide. Lactosylceramide + N-Acetylneuraminate <=> GM3 + H2O (R03491, EC 3.2.1.18). Catalysed by sialidase-1: PX52LOC_00021, PX52LOC_04970.
  5-Hydroxyindoleacetaldehyde <=> 5-Hydroxyindoleacetate. 5-Hydroxyindoleacetaldehyde + NAD+ + H2O <=> 5-Hydroxyindoleacetate + H+ + NADH (R04903, EC 1.2.1.3). Catalysed by aldehyde dehydrogenase (NAD+): PX52LOC_01340.
  5-Hydroxykynurenamine <=> 4,6-Dihydroxyquinoline. 5-Hydroxykynurenamine + H2O + Oxygen <=> 4,6-Dihydroxyquinoline + Ammonia + Hydrogen peroxide + H2O (R04908, EC 1.4.3.4). Catalysed by monoamine oxidase: PX52LOC_04628.
  Se-Methyl-L-selenocysteine <=> Methaneselenol. Se-Methyl-L-selenocysteine + H2O <=> Pyruvate + Ammonia + Methaneselenol (R09366, EC 4.4.1.1). Catalysed by cystathionine gamma-lyase: PX52LOC_03295.
  Selenohomocysteine <=> L-Selenomethionine. Selenohomocysteine + 5-Methyltetrahydropteroyltri-L-glutamate <=> L-Selenomethionine + Tetrahydropteroyltri-L-glutamate (R09365, EC 2.1.1.13). Catalysed by 5-methyltetrahydrofolate--homocysteine methyltransferase: metH.
  L-Selenomethionine <=> Methaneselenol. L-Selenomethionine + H2O <=> Methaneselenol + Ammonia + 2-Oxobutanoate (R04770, EC 4.4.1.1). Catalysed by cystathionine gamma-lyase: PX52LOC_03295.
  L-Selenomethionine <=> Selenomethionyl-tRNA(Met). ATP + L-Selenomethionine + tRNA(Met) <=> AMP + Diphosphate + Selenomethionyl-tRNA(Met) (R04773, EC 6.1.1.10). Catalysed by methionyl-tRNA synthetase: PX52LOC_03920.
  Guanosine 3'-phosphate <=> Guanosine. Guanosine 3'-phosphate + H2O <=> Guanosine + Orthophosphate (R02148, EC 3.1.3.6). Catalysed by 5'/3'-nucleotidase: PX52LOC_02977.
  Ethanol <=> Acetaldehyde. Ethanol + 2 Ferricytochrome c <=> 2 Ferrocytochrome c + Acetaldehyde + 2 H+ (R05198, EC 1.1.2.8). Catalysed by alcohol dehydrogenase (cytochrome c): PX52LOC_05168.
  trans-3-Chloroacrylic acid <=> trans-3-Chloroallyl aldehyde. trans-3-Chloroallyl aldehyde + H2O <=> trans-3-Chloroacrylic acid + 2 H+ (R05237, EC 1.2.1.3). Catalysed by aldehyde dehydrogenase (NAD+): PX52LOC_01340.
  trans-3-Chloroallyl aldehyde <=> trans-3-Chloro-2-propene-1-ol. trans-3-Chloro-2-propene-1-ol + NAD+ <=> trans-3-Chloroallyl aldehyde + NADH + H+ (R05233, EC 1.1.1.1). Catalysed by alcohol dehydrogenase: PX52LOC_01574.
  cis-3-Chloroacrylic acid <=> cis-3-Chloroallyl aldehyde. cis-3-Chloroallyl aldehyde + H2O <=> cis-3-Chloroacrylic acid + 2 H+ (R05238, EC 1.2.1.3). Catalysed by aldehyde dehydrogenase (NAD+): PX52LOC_01340.
  cis-3-Chloroallyl aldehyde <=> cis-3-Chloro-2-propene-1-ol. cis-3-Chloro-2-propene-1-ol + NAD+ <=> cis-3-Chloroallyl aldehyde + NADH + H+ (R05234, EC 1.1.1.1). Catalysed by alcohol dehydrogenase: PX52LOC_01574.
  Chloroacetic acid <=> Chloroacetaldehyde. Chloroacetaldehyde + NAD+ + H2O <=> Chloroacetic acid + NADH + H+ (R05286, EC 1.2.1.3). Catalysed by aldehyde dehydrogenase (NAD+): PX52LOC_01340.
  Chloroacetaldehyde <=> 2-Chloroethanol. 2-Chloroethanol + 2 Ferricytochrome c <=> Chloroacetaldehyde + 2 Ferrocytochrome c + 2 H+ (R05285, EC 1.1.2.8). Catalysed by alcohol dehydrogenase (cytochrome c): PX52LOC_05168.
  Chloroacetic acid <=> Glycolate. Chloroacetic acid + H2O <=> Glycolate + Hydrochloric acid (R05287, EC 3.8.1.2). Catalysed by 2-haloacid dehalogenase: PX52LOC_04811, PX52LOC_05938.
  cis-2-Chloro-4-carboxymethylenebut-2-en-1,4-olide <=> 2-Chloromaleylacetate. cis-2-Chloro-4-carboxymethylenebut-2-en-1,4-olide + H2O <=> 2-Chloromaleylacetate (R05511, EC 3.1.1.45). Catalysed by carboxymethylenebutenolidase: PX52LOC_00276, PX52LOC_05930.
  4-Chlorocatechol <=> 5-Chloro-2-hydroxymuconic semialdehyde. 4-Chlorocatechol + Oxygen <=> 5-Chloro-2-hydroxymuconic semialdehyde (R05406, EC 1.13.11.2). Catalysed by catechol 2,3-dioxygenase: PX52LOC_03366.
  L-Allothreonine <=> Glycine. L-Allothreonine <=> Glycine + Acetaldehyde (R06171, EC 4.1.2.48). Catalysed by threonine aldolase: PX52LOC_05193.
  (R,R)-Tartaric acid <=> 2-Hydroxy-3-oxosuccinate. (R,R)-Tartaric acid + NAD+ <=> 2-Hydroxy-3-oxosuccinate + NADH + H+ (R06180, EC 1.1.1.93). Catalysed by tartrate dehydrogenase/decarboxylase / D-malate dehydrogenase: PX52LOC_03559.
  (R)-Lipoate <=> Lipoyl-AMP. ATP + (R)-Lipoate <=> Diphosphate + Lipoyl-AMP (R07770, EC 6.3.1.20). Catalysed by lipoate---protein ligase: PX52LOC_02970.
  4-Fluoromuconolactone <=> 2-Maleylacetate. 4-Fluoromuconolactone + H2O <=> 2-Maleylacetate + Hydrofluoric acid (R08121, EC 3.1.1.45). Catalysed by carboxymethylenebutenolidase: PX52LOC_00276, PX52LOC_05930.
  1D-chiro-Inositol <=> 1-Keto-D-chiro-inositol. 1D-chiro-Inositol + NAD+ <=> 1-Keto-D-chiro-inositol + NADH + H+ (R09951, EC 1.1.1.369). Catalysed by myo-inositol 2-dehydrogenase / D-chiro-inositol 1-dehydrogenase: PX52LOC_05497, PX52LOC_06607.
  1-Keto-D-chiro-inositol <=> 2,4,6/3,5-Pentahydroxycyclohexanone (R09952, EC 5.3.99.11). Catalysed by 2-keto-myo-inositol isomerase: PX52LOC_01491, PX52LOC_02919.
  Propan-2-ol <=> Acetone. Propan-2-ol + NAD+ <=> Acetone + NADH + H+ (R10703, EC 1.1.1.-). Catalysed by alcohol dehydrogenase: PX52LOC_06973.
  2-Aminoethylphosphonate <=> (2-Amino-1-hydroxyethyl)phosphonate. 2-Aminoethylphosphonate + 2-Oxoglutarate + Oxygen <=> (2-Amino-1-hydroxyethyl)phosphonate + Succinate + CO2 (R10724, EC 1.14.11.46). Catalysed by 2-aminoethylphosphonate dioxygenase: PX52LOC_01454.
  (S)-2-Aminobutanoate <=> 2-Oxobutanoate. (S)-2-Aminobutanoate + 2-Oxoglutarate <=> 2-Oxobutanoate + L-Glutamate (R10991, EC 2.6.1.42). Catalysed by branched-chain amino acid aminotransferase: PX52LOC_02721, ilvE_2.
  (R)-Lipoate <=> Enzyme N6-(lipoyl)lysine. ATP + (R)-Lipoate + [Lipoyl-carrier protein]-L-lysine <=> Protein N6-(lipoyl)lysine + AMP + Diphosphate (R11143, EC 6.3.1.20). Catalysed by lipoate---protein ligase: PX52LOC_02970.
  Triacylated phosphatidyl-myo-inositol tetramannoside <=> Triacylated phosphatidyl-myo-inositol pentamannoside. beta-D-Mannosylphosphodecaprenol + Triacylated phosphatidyl-myo-inositol tetramannoside <=> Decaprenol phosphate + Triacylated phosphatidyl-myo-inositol pentamannoside (R11997, EC 2.4.1.-). Catalysed by alpha-1,2-mannosyltransferase: PX52LOC_02696, PX52LOC_05115.
  H. pylori KDO2-lipid IVA <=> Stearoyl-KDO2-lipid IVA. Octadecanoyl-[acyl-carrier protein] + H. pylori KDO2-lipid IVA <=> Stearoyl-KDO2-lipid IVA + Acyl-carrier protein (R12193, EC 2.3.1.-). Catalysed by Kdo2-lipid IVA lauroyltransferase/acyltransferase: PX52LOC_00453.
  Acyl-[acyl-carrier protein] <=> Acyl phosphate. Acyl-[acyl-carrier protein] + Orthophosphate <=> Acyl phosphate + Acyl-carrier protein (R12240, EC 2.3.1.274). Catalysed by phosphate acyltransferase: PX52LOC_06789.
  (R)-Lipoate <=> Lipoylprotein. ATP + (R)-Lipoate + Glycine cleavage system H <=> Lipoylprotein + AMP + Diphosphate (R12433, EC 6.3.1.20). Catalysed by lipoate---protein ligase: PX52LOC_02970.
  Dihydrolipoate <=> Dihydrolipoyl-AMP. ATP + Dihydrolipoate <=> Dihydrolipoyl-AMP + Diphosphate (R12434). Catalysed by lipoate---protein ligase: PX52LOC_02970.
  D-Cysteate <=> Pyruvate. D-Cysteate + H2O <=> Pyruvate + HSO3- + Ammonia (R13759). Catalysed by L-cysteate sulfo-lyase: PX52LOC_00597.
  Acyl-[acyl-carrier protein] + Malonyl-[acyl-carrier protein] <=> 3-Oxoacyl-[acyl-carrier protein] + CO2 + Acyl-carrier protein (R02768, EC 2.3.1.179). Catalysed by 3-oxoacyl-[acyl-carrier-protein] synthase II: PX52LOC_01277, PX52LOC_01278, PX52LOC_05154, fabF.

Other genes on the map
  PX52LOC_04698: fatty acid desaturase [K00507; EC 1.14.19.1]
  PX52LOC_05173: fatty acid desaturase [K00507; EC 1.14.19.1]
  PX52LOC_06076: fatty acid desaturase [K00507; EC 1.14.19.1]
  PX52LOC_07618: acyl-CoA desaturase [K00507; EC 1.14.19.1]
  PX52LOC_07716: fatty acid desaturase [K00507; EC 1.14.19.1]
  PX52LOC_00774: ABC transporter ATP-binding protein [K02107]
  atpB (PX52LOC_04021): ATP synthase F0 subunit A [K02108]
  atpF (PX52LOC_04019): ATP synthase F0 subunit B [K02109]
  atpE (PX52LOC_04020): ATP synthase F0 subunit C [K02110]
  PX52LOC_04017: F0F1 ATP synthase subunit alpha [K02111; EC 7.1.2.2, 7.2.2.1]
  atpD (PX52LOC_04014): F0F1 ATP synthase subunit beta [K02112; EC 7.1.2.2, 7.2.2.1]
  atpH (PX52LOC_04018): ATP synthase F1 subunit delta [K02113]
  atpC (PX52LOC_04013): ATP synthase F1 subunit epsilon [K02114]
  atpG (PX52LOC_04016): ATP synthase F1 subunit gamma [K02115]
  PX52LOC_02286: cytochrome c oxidase subunit I [K02274; EC 7.1.1.9]
  coxB (PX52LOC_02285): cytochrome c oxidase subunit II [K02275; EC 7.1.1.9]
  ctaE (PX52LOC_02287): putative cytochrome c oxidase subunit 3 [K02276; EC 7.1.1.9]
  PX52LOC_02288: hypothetical protein [K02277; EC 7.1.1.9]
  PX52LOC_04260: glucosamine-6-phosphate deaminase [K02564; EC 3.5.99.6]

The pathway described above: Metabolic pathways - Limnoglobus roseus
KEGG pathway lrs01100
